# Pyrimidine metabolism - Granulibacter bethesdensis CGDNIH2
KEGG pathway gbh00240
Organism: Granulibacter bethesdensis CGDNIH2 (Prokaryotes > Bacteria > Alphaproteobacteria > Granulibacter)
Genes are placed on KEGG's reference pathway by orthology. The organism may not use every step.
Only part of this genome's gene assignments is listed here.
Class: Metabolism > Nucleotide metabolism

Pyrimidine deoxyribonucleotide biosynthesis, UDP => dTTP (module M00938, complete in this genome):
(1) UDP => dUDP. dUDP + Thioredoxin disulfide + H2O <=> Thioredoxin + UDP (R02018, EC 1.17.4.1). Catalysed by ribonucleoside-diphosphate reductase alpha chain: GbCGDNIH2_0887, GbCGDNIH2_1737; ribonucleoside-diphosphate reductase beta chain: GbCGDNIH2_0888.
(2) dUDP <=> dUTP. ATP + dUDP <=> ADP + dUTP (R02331, EC 2.7.4.6). Catalysed by nucleoside-diphosphate kinase: GbCGDNIH2_2039.
(3) dUTP => dUMP. dUTP + H2O <=> dUMP + Diphosphate (R02100, EC 3.6.1.23). Catalysed by dUTP diphosphatase: GbCGDNIH2_0156.
(4) dUMP => dTMP. 5,10-Methylenetetrahydrofolate + dUMP + NADPH + H+ <=> Tetrahydrofolate + dTMP + NADP+ (R06613, EC 2.1.1.148). Catalysed by thymidylate synthase (FAD): GbCGDNIH2_1809.
(5) dTMP => dTDP. ATP + dTMP <=> ADP + dTDP (R02094, EC 2.7.4.9). Catalysed by dTMP kinase: GbCGDNIH2_1075.
(6) dTDP <=> dTTP. ATP + dTDP <=> ADP + dTTP (R02093, EC 2.7.4.6). Catalysed by nucleoside-diphosphate kinase: GbCGDNIH2_2039.

Pyrimidine ribonucleotide biosynthesis, UMP => UDP/UTP,CDP/CTP (module M00052, complete in this genome):
(1) UMP <=> UDP. ATP + UMP <=> ADP + UDP (R00158, EC 2.7.4.22). Catalysed by uridylate kinase: GbCGDNIH2_0934.
(2) UDP <=> UTP. ATP + UDP <=> ADP + UTP (R00156, EC 2.7.4.6). Catalysed by nucleoside-diphosphate kinase: GbCGDNIH2_2039.
(3) UTP => CTP. ATP + UTP + Ammonia <=> ADP + Orthophosphate + CTP (R00571, EC 6.3.4.2). Catalysed by CTP synthase: GbCGDNIH2_0828. Alternatively: ATP + UTP + L-Glutamine + H2O <=> ADP + Orthophosphate + CTP + L-Glutamate (R00573, EC 6.3.4.2). Catalysed by CTP synthase: GbCGDNIH2_0828.
(4) CTP <=> CDP. ATP + CDP <=> ADP + CTP (R00570, EC 2.7.4.6). Catalysed by nucleoside-diphosphate kinase: GbCGDNIH2_2039.

Deoxyribonucleotide biosynthesis, ADP/GDP/CDP/UDP => dATP/dGTP/dCTP/dUTP (module M00053, complete in this genome):
(1) ADP => dADP. dADP + Thioredoxin disulfide + H2O <=> Thioredoxin + ADP (R02017, EC 1.17.4.1). Catalysed by ribonucleoside-diphosphate reductase alpha chain: GbCGDNIH2_0887, GbCGDNIH2_1737; ribonucleoside-diphosphate reductase beta chain: GbCGDNIH2_0888.
(2) dADP => dATP. ATP + dADP <=> ADP + dATP (R01137, EC 2.7.4.6). Catalysed by nucleoside-diphosphate kinase: GbCGDNIH2_2039.
(3) New starting compound: GDP => dGDP. dGDP + Thioredoxin disulfide + H2O <=> GDP + Thioredoxin (R02019, EC 1.17.4.1). Catalysed by ribonucleoside-diphosphate reductase alpha chain: GbCGDNIH2_0887, GbCGDNIH2_1737; ribonucleoside-diphosphate reductase beta chain: GbCGDNIH2_0888.
(4) dGDP => dGTP. ATP + dGDP <=> ADP + dGTP (R01857, EC 2.7.4.6). Catalysed by nucleoside-diphosphate kinase: GbCGDNIH2_2039.
(5) New starting compound: CDP => dCDP. dCDP + Thioredoxin disulfide + H2O <=> Thioredoxin + CDP (R02024, EC 1.17.4.1). Catalysed by ribonucleoside-diphosphate reductase alpha chain: GbCGDNIH2_0887, GbCGDNIH2_1737; ribonucleoside-diphosphate reductase beta chain: GbCGDNIH2_0888.
(6) dCDP <=> dCTP. ATP + dCDP <=> ADP + dCTP (R02326, EC 2.7.4.6). Catalysed by nucleoside-diphosphate kinase: GbCGDNIH2_2039.
(7) New starting compound: UDP => dUDP. Reaction R02018 (GbCGDNIH2_0887, GbCGDNIH2_1737, GbCGDNIH2_0888), as in step 1 of module M00938.
(8) dUDP <=> dUTP. Reaction R02331 (GbCGDNIH2_2039), as in step 2 of module M00938.

De novo pyrimidine biosynthesis, glutamine (+ PRPP) => UMP (module M00051, partly present):
(1) L-Glutamine => Carbamoyl phosphate. 2 ATP + L-Glutamine + HCO3- + H2O <=> 2 ADP + Orthophosphate + L-Glutamate + Carbamoyl phosphate (R00575, EC 6.3.5.5). Catalysed by carbamoyl-phosphate synthase large subunit: GbCGDNIH2_2288; carbamoyl-phosphate synthase small subunit: GbCGDNIH2_2286.
(2) Carbamoyl phosphate => N-Carbamoyl-L-aspartate. Carbamoyl phosphate + L-Aspartate <=> Orthophosphate + N-Carbamoyl-L-aspartate (R01397, EC 2.1.3.2). Catalysed by aspartate carbamoyltransferase catalytic subunit: GbCGDNIH2_0809.
(3) N-Carbamoyl-L-aspartate <=> (S)-Dihydroorotate. (S)-Dihydroorotate + H2O <=> N-Carbamoyl-L-aspartate (R01993, EC 3.5.2.3). Catalysed by dihydroorotase: GbCGDNIH2_0807, GbCGDNIH2_2291.
(4) (S)-Dihydroorotate <=> Orotate. (S)-Dihydroorotate + Quinone <=> Orotate + Hydroquinone (R01868, EC 1.3.5.2). Catalysed by dihydroorotate dehydrogenase: GbCGDNIH2_1881.
(5) Orotate + 5-Phospho-alpha-D-ribose 1-diphosphate <=> Orotidine 5'-phosphate. Orotidine 5'-phosphate + Diphosphate <=> Orotate + 5-Phospho-alpha-D-ribose 1-diphosphate (R01870, EC 2.4.2.10). Catalysed by orotate phosphoribosyltransferase: GbCGDNIH2_0893.
(6) Orotidine 5'-phosphate => UMP. Orotidine 5'-phosphate <=> UMP + CO2 (R00965, EC 4.1.1.23). Catalysed by orotidine-5'-phosphate decarboxylase: GbCGDNIH2_2018.

Further reactions:
- 3-Ureidopropionate => beta-Alanine. 3-Ureidopropionate + H2O <=> beta-Alanine + CO2 + Ammonia (R00905, EC 3.5.1.6). Catalysed by beta-ureidopropionase / N-carbamoyl-L-amino-acid hydrolase: GbCGDNIH2_0310.
- (R)-3-Ureidoisobutyrate => (R)-3-Amino-2-methylpropanoate. (R)-3-Ureidoisobutyrate + H2O <=> (R)-3-Amino-2-methylpropanoate + CO2 + Ammonia (R04666, EC 3.5.1.6). Catalysed by beta-ureidopropionase / N-carbamoyl-L-amino-acid hydrolase: GbCGDNIH2_0310.
- 3-Oxopropanoate => 3-Hydroxypropanoate. 3-Hydroxypropanoate + NADP+ <=> 3-Oxopropanoate + NADPH + H+ (R09289, EC 1.1.1.-). Catalysed by 3-hydroxypropanoate dehydrogenase: GbCGDNIH2_2361; 3-hydroxy acid dehydrogenase / malonic semialdehyde reductase: GbCGDNIH2_1742.
- Uracil => UMP. UMP + Diphosphate <=> Uracil + 5-Phospho-alpha-D-ribose 1-diphosphate (R00966, EC 2.4.2.9). Catalysed by uracil phosphoribosyltransferase: GbCGDNIH2_2367.
- dUMP => dUDP. ATP + dUMP <=> ADP + dUDP (R02098, EC 2.7.4.9). Catalysed by dTMP kinase: GbCGDNIH2_1075.
- dTTP => dTMP. dTTP + H2O <=> dTMP + Diphosphate (R11323, EC 3.6.1.9). Catalysed by nucleoside triphosphate diphosphatase: GbCGDNIH2_1126.
- UTP => UMP. UTP + H2O <=> UMP + Diphosphate (R00662, EC 3.6.1.9). Catalysed by nucleoside triphosphate diphosphatase: GbCGDNIH2_1126.
- CTP => CMP. CTP + H2O <=> CMP + Diphosphate (R00515, EC 3.6.1.9). Catalysed by nucleoside triphosphate diphosphatase: GbCGDNIH2_1126.
- CMP <=> CDP. ATP + CMP <=> ADP + CDP (R00512, EC 2.7.4.25). Catalysed by CMP/dCMP kinase: GbCGDNIH2_2024.
- dCMP <=> dCDP. ATP + dCMP <=> ADP + dCDP (R01665, EC 2.7.4.25). Catalysed by CMP/dCMP kinase: GbCGDNIH2_2024.
- 2'-Deoxy-5-hydroxymethylcytidine-5'-diphosphate => 2'-Deoxy-5-hydroxymethylcytidine-5'-triphosphate. 2'-Deoxy-5-hydroxymethylcytidine-5'-diphosphate + ATP <=> 2'-Deoxy-5-hydroxymethylcytidine-5'-triphosphate + ADP (R00139, EC 2.7.4.6). Catalysed by nucleoside-diphosphate kinase: GbCGDNIH2_2039.
- Deoxycytidine => Deoxyuridine. Deoxycytidine + H2O <=> Deoxyuridine + Ammonia (R02485, EC 3.5.4.5). Catalysed by cytidine deaminase: GbCGDNIH2_1383.
- dCTP => dUTP. dCTP + H2O <=> dUTP + Ammonia (R02325, EC 3.5.4.13). Catalysed by dCTP deaminase: GbCGDNIH2_1038.
- Cytidine => Uridine. Cytidine + H2O <=> Uridine + Ammonia (R01878, EC 3.5.4.5). Catalysed by cytidine deaminase: GbCGDNIH2_1383.
- 2',3'-Cyclic UMP => 3'-UMP. 2',3'-Cyclic UMP + H2O <=> 3'-UMP (R03538, EC 3.1.4.16). Catalysed by 2',3'-cyclic-nucleotide 2'-phosphodiesterase: GbCGDNIH2_1096.
- 2',3'-Cyclic CMP => 3'-CMP. 2',3'-Cyclic CMP + H2O <=> 3'-CMP (R03929, EC 3.1.4.16). Catalysed by 2',3'-cyclic-nucleotide 2'-phosphodiesterase: GbCGDNIH2_1096.

Modules complete in this genome:
- Pyrimidine ribonucleotide biosynthesis, UMP => UDP/UTP,CDP/CTP (M00052)
- Deoxyribonucleotide biosynthesis, ADP/GDP/CDP/UDP => dATP/dGTP/dCTP/dUTP (M00053)
- Pyrimidine deoxyribonucleotide biosynthesis, UDP => dTTP (M00938)
